One subsystem of AGORA2 Enterobacter hormaechei YT3, a genome-scale metabolic model of Enterobacter hormaechei YT3, version 2.01: 22 reactions and 27 genes.

1. L-fucose isomerase, EC 5.3.1.25
   L-fucose <=> L-fuculose  (cytosol)
   Genes: g.31510.CDS.858

2. L-fuculokinase, EC 2.7.1.51
   ATP + L-fuculose => ADP + L-Fuculose 1-phosphate + H+  (cytosol)
   Genes: g.31510.CDS.689

3. L-fuculose 1-phosphate aldolase, EC 4.1.2.17
   L-Fuculose 1-phosphate <=> Dihydroxyacetone phosphate + (S)-lactaldehyde  (cytosol)
   Genes: g.31510.CDS.48 or (g.31510.CDS.3477 or g.31510.CDS.4207)

4. D-Fructose 1-Phosphate D-Glyceraldehyde-3-Phosphate-Lyase, EC 4.1.2.13
   D-Fructose 1-phosphate <=> Dihydroxyacetone phosphate + D-Glyceraldehyde  (cytosol)
   Genes: g.31510.CDS.3839

5. Rhamnulose-1-phosphate aldolase, EC 4.1.2.19
   L-Rhamnulose 1-phosphate <=> Dihydroxyacetone phosphate + (S)-lactaldehyde  (cytosol)
   Genes: g.31510.CDS.1624

6. Triokinase, EC 2.7.1.28
   ATP + D-Glyceraldehyde => ADP + Glyceraldehyde 3-phosphate + H+  (cytosol)
   Genes: g.31510.CDS.4067 or g.31510.CDS.3692

7. Fucokinase, EC 2.7.1.52
   ATP + L-fucose => ADP + L-Fucose 1-phosphate + H+  (cytosol)
   Genes: g.31510.CDS.932

8. Hexokinase (D-Mannose:ATP), EC 2.7.1.1, 2.7.1.7
   ATP + D-Mannose => ADP + H+ + D-Mannose 6-phosphate  (cytosol)

9. Mannose-6-Phosphate Isomerase, EC 5.3.1.8
   D-Mannose 6-phosphate <=> D-Fructose 6-phosphate  (cytosol)
   Genes: (g.31510.CDS.2168 or g.31510.CDS.3633) or g.31510.CDS.354

10. mannitol-1-phosphate 5-dehydrogenase, EC 1.1.1.17
   D-Mannitol 1-phosphate + NAD+ <=> D-Fructose 6-phosphate + H+ + NADH  (cytosol)
   Genes: g.31510.CDS.3118 or g.31510.CDS.3118

11. sorbitol-6-phosphate dehydrogenase, EC 1.1.1.140
   NAD+ + D-Sorbitol 6-phosphate <=> D-Fructose 6-phosphate + H+ + NADH  (cytosol)
   Genes: g.31510.CDS.3915 or g.31510.CDS.3915

12. Phosphomannomutase, EC 5.4.2.8
   D-Mannose 1-phosphate <=> D-Mannose 6-phosphate  (cytosol)
   Genes: g.31510.CDS.1734

13. Mannose-1-Phosphate Guanylyltransferase (GDP), EC 2.7.7.22
   GDP + H+ + D-Mannose 1-phosphate => GDP-alpha-D-mannose(2-) + phosphate  (cytosol)
   Genes: g.31510.CDS.1857 or g.31510.CDS.1857

14. GDP-D-Mannose Dehydratase, EC 4.2.1.47
   GDP-alpha-D-mannose(2-) => GDP-4-dehydro-6-deoxy-alpha-D-mannose(2-) + H2O  (cytosol)
   Genes: g.31510.CDS.1402

15. GDP-L-Fucose Synthase, EC 1.1.1.271
   GDP-4-dehydro-6-deoxy-alpha-D-mannose(2-) + H+ + NADPH => GDP-L-fucose(2-) + NADP+  (cytosol)
   Genes: g.31510.CDS.1257

16. Alpha-galactosidase (EC 3.2.1.22)
   H2O + mannotriose (beta-1,4) <=> D-Galactose + Melibiose  (cytosol)
   Genes: g.31510.CDS.1597

17. D-mannitol dehydrogenase, EC 1.1.1.67, 1.1.1.11
   D-Mannitol + NAD+ <=> D-Fructose + H+ + NADH  (cytosol)
   Genes: g.31510.CDS.1793

18. Hexokinase (D-Fructose:ATP), EC 2.7.1.1, 2.7.1.4
   ATP + D-Fructose => ADP + D-Fructose 6-phosphate + H+  (cytosol)

19. Ketohexokinase, EC 2.7.1.3
   ATP + D-Fructose => ADP + D-Fructose 1-phosphate + H+  (cytosol)
   Genes: g.31510.CDS.1580

20. xylose isomerase, EC 5.3.1.5
   D-glucose <=> D-Fructose  (cytosol)
   Genes: g.31510.CDS.3369 or (g.31510.CDS.422 or g.31510.CDS.1801)

21. L-rhamnose isomerase, EC 5.3.1.14
   L-Rhamnose <=> L-Rhamnulose  (cytosol)
   Genes: g.31510.CDS.1762 or g.31510.CDS.1762

22. rhamnulokinase, EC 2.7.1.5
   ATP + L-Rhamnulose => ADP + H+ + L-Rhamnulose 1-phosphate  (cytosol)
   Genes: g.31510.CDS.1560

Subsystem: Fructose and mannose metabolism